One subsystem of Enterobacter-Hormaechei (paromita98/RECONSTRUCTION-OF-GENOME-SCALE-METABOLIC-MODEL), a genome-scale metabolic model of Enterobacter hormaechei: 71 reactions and 12 genes.

reaction | equation | compartment | EC | gene rule | PMID
L-Leucine:2-oxoglutarate aminotransferase | 2-Oxoglutarate + L-Leucine <-> L-Glutamate + 4MOP | cytosol | 2.6.1.42 | - | -
L-Valine:2-oxoglutarate aminotransferase | 2-Oxoglutarate + L-Valine <-> L-Glutamate + 3-Methyl-2-oxobutanoate | cytosol | 2.6.1.42 | - | -
L-Isoleucine:2-oxoglutarate aminotransferase | 2-Oxoglutarate + L-Isoleucine <-> L-Glutamate + 3MOP | cytosol | 2.6.1.42 | - | -
(S)-3-methyl-2-oxopentanoate:NAD+ 2-oxidoreductase (CoA-methylbutanoylating) | NAD + CoA + 3MOP -> CO2 + NADH + 2-Methylbutyryl-CoA | cytosol | 1.2.1.25 | NZ_CP035385_1_1326557_1327753 | -
3-methyl-2-oxobutanoate:NAD+ oxidoreductase (CoA-mehtylpropanoylating) | NAD + CoA + 3-Methyl-2-oxobutanoate -> CO2 + NADH + Isobutyryl-CoA | cytosol | 1.2.1.25 | NZ_CP035385_1_1326557_1327753 | -
4-methyl-2-oxopentanoate:NAD+ oxidoreductase (CoA-mehtylpropanoylating) | NAD + CoA + 4MOP -> CO2 + NADH + Isovaleryl-CoA | cytosol | 1.2.1.25 | NZ_CP035385_1_1326557_1327753 | -
Dodecanoyl-[acyl-carrier protein]:malonyl-CoA C-acyltransferase(decarboxylating, oxoacyl- and enoyl-reducing) | H+ + NADH + (2E)-Dodecenoyl-[acp] -> NAD + Dodecanoyl-ACP | cytosol | 1.3.1.9 | NZ_CP035385_1_2596320_2597096 or NZ_CP035385_1_2785004_2783322 | -
dodecanoyl-[acyl-carrier-protein]:malonyl-[acyl-carrier-protein] C-acyltransferase (decarboxylating) | H+ + Dodecanoyl-ACP + Malonyl-acyl-carrierprotein- -> CO2 + 3-oxotetradecanoyl-acp + ACP | cytosol | 2.3.1.179, 2.3.1.41 | NZ_CP035385_1_1709717_1710667 or NZ_CP035385_1_1712845_1714083 or NZ_CP035385_1_2785004_2783322 or NZ_CP035385_1_3328157_3326952 or NZ_CP035385_1_4512008_4513222 | -
(3R)-3-Hydroxytetradecanoyl-[acyl-carrier-protein]:NADP+ oxidoreductase | NADP + HMA <-> H+ + NADPH + 3-oxotetradecanoyl-acp | cytosol | 1.1.1.100 | NZ_CP035385_1_1711628_1712359 or NZ_CP035385_1_2785004_2783322 | -
Dodecanoyl-[acyl-carrier-protein] hydrolase | H2O + Dodecanoyl-ACP -> H+ + ACP + ddca | cytosol | 3.1.2.14 | NZ_CP035385_1_1099935_1097443 or NZ_CP035385_1_1106797_1106177 | -
(3R)-3-Hydroxybutanoyl-[acyl-carrier-protein] hydro-lyase | (R)-3-Hydroxybutanoyl-[acyl-carrier protein] -> H2O + But-2-enoyl-[acyl-carrier protein] | cytosol | 4.2.1.59, 4.2.1.58, 4.2.1.60, 4.2.1.61 | NZ_CP035385_1_1605070_1604555 or NZ_CP035385_1_828106_828558 | -
Butyryl-[acyl-carrier protein]:malonyl-CoA C-acyltransferase(decarboxylating, oxoacyl- and enoyl-reducing) | H+ + NADH + But-2-enoyl-[acyl-carrier protein] -> NAD + Butyryl-ACP | cytosol | 1.3.1.9 | NZ_CP035385_1_2596320_2597096 or NZ_CP035385_1_2785004_2783322 | -
butyryl-[acyl-carrier protein]:malonyl-[acyl-carrier-protein] C-acyltransferase (decarboxylating) | H+ + Butyryl-ACP + Malonyl-acyl-carrierprotein- -> CO2 + 3-Oxohexanoyl-[acp] + ACP | cytosol | 2.3.1.179, 2.3.1.41 | NZ_CP035385_1_1709717_1710667 or NZ_CP035385_1_1712845_1714083 or NZ_CP035385_1_2785004_2783322 or NZ_CP035385_1_3328157_3326952 or NZ_CP035385_1_4512008_4513222 | -
(3R)-3-Hydroxyhexanoyl-[acyl-carrier-protein]:NADP+ oxidoreductase | NADP + D-3-Hydroxyhexanoyl-[acp] <-> H+ + NADPH + 3-Oxohexanoyl-[acp] | cytosol | 1.1.1.100 | NZ_CP035385_1_1711628_1712359 or NZ_CP035385_1_2785004_2783322 | -
Butyryl-[acyl-carrier protein]:malonyl-CoA C-acyltransferase(decarboxylating, oxoacyl- and enoyl-reducing and thioester-hydrolysing) | H+ + NADPH + But-2-enoyl-[acyl-carrier protein] -> NADP + Butyryl-ACP | cytosol | 1.3.1.39, 1.3.1.10 | NZ_CP035385_1_2596320_2597096 | -
3-hydroxyacyl-[acyl-carrier-protein] dehydratase (n-C4:0) | (R)-3-Hydroxyacyl-[acyl-carrier protein] <-> H2O + But-2-enoyl-[acyl-carrier protein] | cytosol | 4.2.1.59, 4.2.1.58, 4.2.1.60, 4.2.1.61 | NZ_CP035385_1_1605070_1604555 or NZ_CP035385_1_828106_828558 | -
(3R)-3-Hydroxybutanoyl-[acyl-carrier-protein] hydro-lyase | D-3-Hydroxyhexanoyl-[acp] <-> H2O + (2E)-Hexenoyl-[acp] | cytosol | 4.2.1.59, 4.2.1.58, 4.2.1.60, 4.2.1.61 | NZ_CP035385_1_1605070_1604555 or NZ_CP035385_1_2785004_2783322 or NZ_CP035385_1_828106_828558 | -
Hexanoyl-[acyl-carrier protein]:malonyl-CoA C-acyltransferase(decarboxylating, oxoacyl- and enoyl-reducing) | H+ + NADH + (2E)-Hexenoyl-[acp] -> NAD + Hexanoyl-ACP | cytosol | 1.3.1.9 | NZ_CP035385_1_2596320_2597096 or NZ_CP035385_1_2785004_2783322 | -
hexanoyl-[acyl-carrier protein]:malonyl-[acyl-carrier-protein] C-acyltransferase (decarboxylating) | H+ + Hexanoyl-ACP + Malonyl-acyl-carrierprotein- -> CO2 + 3-oxooctanoyl-acp + ACP | cytosol | 2.3.1.179, 2.3.1.41 | NZ_CP035385_1_1709717_1710667 or NZ_CP035385_1_1712845_1714083 or NZ_CP035385_1_2785004_2783322 or NZ_CP035385_1_3328157_3326952 or NZ_CP035385_1_4512008_4513222 | -
(3R)-3-Hydroxyoctanoyl-[acyl-carrier-protein]:NADP+ oxidoreductase | NADP + (R)-3-Hydroxyoctanoyl-[acyl-carrier protein] <-> H+ + NADPH + 3-oxooctanoyl-acp | cytosol | 1.1.1.100 | NZ_CP035385_1_1711628_1712359 or NZ_CP035385_1_2785004_2783322 | -
Hexanoyl-[acyl-carrier protein]:oxoacyl- and enoyl-reducing and thioester-hydrolysing) | H+ + NADPH + (2E)-Hexenoyl-[acp] -> NADP + Hexanoyl-ACP | cytosol | 2.3.1.86, 2.3.1.85 | NZ_CP035385_1_2596320_2597096 or NZ_CP035385_1_2785004_2783322 | -
(3R)-3-Hydroxypalmitoyl-[acyl-carrier-protein] hydro-lyase | R-3-hydroxypalmitoyl-acyl-carrierprotein- <-> H2O + (2E)-Hexadecenoyl-[acp] | cytosol | 4.2.1.59, 4.2.1.58, 4.2.1.60, 4.2.1.61 | NZ_CP035385_1_1605070_1604555 or NZ_CP035385_1_2785004_2783322 or NZ_CP035385_1_828106_828558 | -
Hexadecanoyl-[acyl-carrier protein]:malonyl-CoA C-acyltransferase(decarboxylating, oxoacyl- and enoyl-reducing) | H+ + NADH + (2E)-Hexadecenoyl-[acp] -> NAD + hexadecanoyl-acp | cytosol | 1.3.1.9 | NZ_CP035385_1_2596320_2597096 or NZ_CP035385_1_2785004_2783322 | -
Hexadecanoyl-[acyl-carrier protein:malonyl-CoA C-acyltransferase(decarboxylating, oxoacyl- and enoyl-reducing and thioester-hydrolysing) | H+ + NADPH + (2E)-Hexadecenoyl-[acp] -> NADP + hexadecanoyl-acp | cytosol | 2.3.1.86, 2.3.1.85 | NZ_CP035385_1_2596320_2597096 or NZ_CP035385_1_2785004_2783322 | -
trans hexadecenoyl-[acp] reductase | H+ + NADH + (2E)-Hexadecenoyl-[acp] -> NAD + Palmitoyl-ACP | cytosol | 1.3.1.9 | NZ_CP035385_1_2596320_2597096 | -
trans hexadecenoyl-[acp] reductase (NADPH, B-specific) | H+ + NADPH + (2E)-Hexadecenoyl-[acp] <-> NADP + Palmitoyl-ACP | cytosol | 1.3.1.39, 1.3.1.10 | NZ_CP035385_1_2596320_2597096 | -
(3R)-3-Hydroxybutanoyl-[acyl-carrier-protein] hydro-lyase | (R)-3-Hydroxyoctanoyl-[acyl-carrier protein] -> H2O + (2E)-Octenoyl-[acp] | cytosol | 4.2.1.59, 4.2.1.58, 4.2.1.60, 4.2.1.61 | NZ_CP035385_1_1605070_1604555 or NZ_CP035385_1_2785004_2783322 or NZ_CP035385_1_828106_828558 | -
Octanoyl-[acyl-carrier protein]:malonyl-CoA C-acyltransferase(decarboxylating, oxoacyl- and enoyl-reducing) | H+ + NADH + (2E)-Octenoyl-[acp] -> NAD + Octanoyl-ACP | cytosol | 1.3.1.9 | NZ_CP035385_1_2596320_2597096 or NZ_CP035385_1_2785004_2783322 | -
Octanoyl-[acyl-carrier protein]:malonyl-[acyl-carrier-protein] C-acyltransferase (decarboxylating) | H+ + Octanoyl-ACP + Malonyl-acyl-carrierprotein- -> CO2 + 3-oxodecanoyl-acp + ACP | cytosol | 2.3.1.179, 2.3.1.41 | NZ_CP035385_1_1709717_1710667 or NZ_CP035385_1_1712845_1714083 or NZ_CP035385_1_2785004_2783322 or NZ_CP035385_1_3328157_3326952 or NZ_CP035385_1_4512008_4513222 | -
(3R)-3-Hydroxydecanoyl-[acyl-carrier-protein]:NADP+ oxidoreductase | H+ + NADPH + 3-oxodecanoyl-acp -> NADP + (R)-3-Hydroxydecanoyl-[acyl-carrier protein] | cytosol | 1.1.1.100 | NZ_CP035385_1_1711628_1712359 or NZ_CP035385_1_2785004_2783322 | -
(3R)-3-Hydroxybutanoyl-[acyl-carrier-protein] hydro-lyase | (R)-3-Hydroxydecanoyl-[acyl-carrier protein] <-> H2O + (2E)-Decenoyl-[acp] | cytosol | 4.2.1.59, 4.2.1.58, 4.2.1.60, 4.2.1.61 | NZ_CP035385_1_1605070_1604555 or NZ_CP035385_1_2785004_2783322 or NZ_CP035385_1_828106_828558 | -
Decanoyl-[acyl-carrier protein]:malonyl-CoA C-acyltransferase(decarboxylating, oxoacyl- and enoyl-reducing) | H+ + NADH + (2E)-Decenoyl-[acp] -> NAD + Decanoyl-ACP | cytosol | 1.3.1.9 | NZ_CP035385_1_2596320_2597096 or NZ_CP035385_1_2785004_2783322 | -
Decanoyl-[acyl-carrier protein]:malonyl-[acyl-carrier-protein] C-acyltransferase (decarboxylating) | H+ + Decanoyl-ACP + Malonyl-acyl-carrierprotein- -> CO2 + 3-oxododecanoyl-acp + ACP | cytosol | 2.3.1.179, 2.3.1.41 | NZ_CP035385_1_1709717_1710667 or NZ_CP035385_1_1712845_1714083 or NZ_CP035385_1_2785004_2783322 or NZ_CP035385_1_3328157_3326952 or NZ_CP035385_1_4512008_4513222 | -
(3R)-3-Hydroxydodecanoyl-[acyl-carrier-protein]:NADP+ oxidoreductase | NADP + D-3-Hydroxydodecanoyl-[acp] <-> H+ + NADPH + 3-oxododecanoyl-acp | cytosol | 1.1.1.100 | NZ_CP035385_1_1711628_1712359 or NZ_CP035385_1_2785004_2783322 | -
fatty-acyl-ACP hydrolase | H2O + Decanoyl-ACP -> H+ + ACP + Decanoate | cytosol | 3.1.2.14 | NZ_CP035385_1_1106797_1106177 | -
Decanoyl-[acyl-carrier protein]:malonyl-CoA C-acyltransferase(decarboxylating, oxoacyl- and enoyl-reducing and thioester-hydrolysing) | H+ + NADPH + (2E)-Decenoyl-[acp] -> NADP + Decanoyl-ACP | cytosol | 2.3.1.86, 2.3.1.85 | NZ_CP035385_1_2596320_2597096 or NZ_CP035385_1_2785004_2783322 | -
fatty-acyl-ACP hydrolase | H2O + Octanoyl-ACP -> H+ + ACP + octanoate | cytosol | 3.1.2.14 | NZ_CP035385_1_1106797_1106177 | -
Octanoyl-[acyl-carrier protein]:malonyl-CoA C-acyltransferase(decarboxylating, oxoacyl- and enoyl-reducing and thioester-hydrolysing) | H+ + NADPH + (2E)-Octenoyl-[acp] -> NADP + Octanoyl-ACP | cytosol | 2.3.1.86, 2.3.1.85 | NZ_CP035385_1_2596320_2597096 or NZ_CP035385_1_2785004_2783322 | -
(3R)-3-Hydroxypalmitoyl-[acyl-carrier-protein] hydro-lyase | HMA <-> H2O + (2E)-Tetradecenoyl-[acp] | cytosol | 4.2.1.59, 4.2.1.58, 4.2.1.60, 4.2.1.61 | NZ_CP035385_1_1605070_1604555 or NZ_CP035385_1_2785004_2783322 or NZ_CP035385_1_828106_828558 | -
Tetradecanoyl-[acyl-carrier protein]:malonyl-CoA C-acyltransferase(decarboxylating, oxoacyl- and enoyl-reducing) | H+ + NADH + (2E)-Tetradecenoyl-[acp] -> NAD + Myristoyl-ACP | cytosol | 1.3.1.9 | NZ_CP035385_1_2596320_2597096 or NZ_CP035385_1_2785004_2783322 | -
Tetradecanoyl-[acyl-carrier protein]:malonyl-[acyl-carrier-protein] C-acyltransferase (decarboxylating) | H+ + Myristoyl-ACP + Malonyl-acyl-carrierprotein- -> CO2 + 3-oxohexadecanoyl-acp + ACP | cytosol | 2.3.1.179, 2.3.1.41 | NZ_CP035385_1_1709717_1710667 or NZ_CP035385_1_1712845_1714083 or NZ_CP035385_1_2785004_2783322 or NZ_CP035385_1_3328157_3326952 or NZ_CP035385_1_4512008_4513222 | -
(3R)-3-Hydroxypalmitoyl-[acyl-carrier-protein]:NADP+ oxidoreductase | NADP + R-3-hydroxypalmitoyl-acyl-carrierprotein- <-> H+ + NADPH + 3-oxohexadecanoyl-acp | cytosol | 1.1.1.100 | NZ_CP035385_1_1711628_1712359 or NZ_CP035385_1_2785004_2783322 | -
fatty-acyl-ACP hydrolase | H2O + Myristoyl-ACP -> H+ + ACP + Myristic acid | cytosol | 3.1.2.14 | NZ_CP035385_1_1106797_1106177 | -
Tetradecanoyl-[acyl-carrier protein]:malonyl-CoA C-acyltransferase(decarboxylating, oxoacyl- and enoyl-reducing and thioester-hydrolysing) | H+ + NADPH + (2E)-Tetradecenoyl-[acp] -> NADP + Myristoyl-ACP | cytosol | 2.3.1.86, 2.3.1.85 | NZ_CP035385_1_2596320_2597096 or NZ_CP035385_1_2785004_2783322 | -
(3R)-3-Hydroxybutanoyl-[acyl-carrier protein]:NADP+ oxidoreductase | NADP + (R)-3-Hydroxybutanoyl-[acyl-carrier protein] <-> H+ + NADPH + Acetoacetyl-ACP | cytosol | 1.1.1.100 | NZ_CP035385_1_1711628_1712359 or NZ_CP035385_1_2785004_2783322 | -
Acyl-[acyl-carrier-protein]:malonyl-[acyl-carrier-protein] C-acyltransferase (decarboxylating) | H+ + Malonyl-acyl-carrierprotein- + Acetyl-ACP -> CO2 + Acetoacetyl-ACP + ACP | cytosol | 2.3.1.179, 2.3.1.41 | NZ_CP035385_1_1709717_1710667 or NZ_CP035385_1_1712845_1714083 or NZ_CP035385_1_2785004_2783322 or NZ_CP035385_1_3328157_3326952 or NZ_CP035385_1_4512008_4513222 | -
Dodecanoyl-[acyl-carrier protein]: malonyl-CoA C-acyltransferase(decarboxylating, oxoacyl- and enoyl-reducing and thioester-hydrolysing) | H+ + NADPH + (2E)-Dodecenoyl-[acp] -> NADP + Dodecanoyl-ACP | cytosol | 2.3.1.86, 2.3.1.85 | NZ_CP035385_1_2596320_2597096 or NZ_CP035385_1_2785004_2783322 | -
acyl-[acyl-carrier-protein]:NAD+ oxidoreductase | H+ + NADH + trans-2,3-Dehydroacyl-[acyl-carrier protein] -> NAD + Acyl-[acyl-carrier protein] | cytosol | 1.3.1.9 | NZ_CP035385_1_2596320_2597096 | -
Acyl-[acyl-carrier protein]:NADP+ oxidoreductase (A-specific) | H+ + NADPH + trans-2,3-Dehydroacyl-[acyl-carrier protein] -> NADP + Acyl-[acyl-carrier protein] | cytosol | 1.3.1.39, 1.3.1.10 | NZ_CP035385_1_2596320_2597096 | -
(3R)-3-Hydroxypalmitoyl-[acyl-carrier protein] hydro-lyase | R-3-hydroxypalmitoyl-acyl-carrierprotein- <-> H2O + 2-Hexadecenoyl-[acyl-carrier protein] | cytosol | 4.2.1.59, 4.2.1.58, 4.2.1.60, 4.2.1.61 | NZ_CP035385_1_1605070_1604555 or NZ_CP035385_1_828106_828558 | -
rxn07579 | H+ + NADH + (2E)-Octadecenoyl-[acp] -> NAD + Stearoyl-[acyl-carrier protein] | cytosol | 1.3.1.9 | NZ_CP035385_1_2596320_2597096 | -
RXN-9548 | H2O + Stearoyl-[acyl-carrier protein] -> H+ + ACP + ocdca | cytosol | 3.1.2.14 | NZ_CP035385_1_1106797_1106177 | -
3-oxoacyl-[acyl-carrier-protein] reductase (n-C12:1) | H+ + NADPH + 3-oxo-cis-dodec-5-enoyl-[acyl-carrier protein] <-> NADP + (R)-3-hydroxy-cis-dodec-5-enoyl-[acyl-carrier protein] | cytosol | 1.1.1.100 | NZ_CP035385_1_1711628_1712359 | -
3-hydroxyacyl-[acyl-carrier-protein] dehydratase (n-C12:1) | (R)-3-hydroxy-cis-dodec-5-enoyl-[acyl-carrier protein] -> H2O + trans-3-cis-5-dodecenoyl-[acyl-carrier protein] | cytosol | 4.2.1.59, 4.2.1.58, 4.2.1.60, 4.2.1.61 | NZ_CP035385_1_1605070_1604555 or NZ_CP035385_1_828106_828558 | -
enoyl-[acyl-carrier-protein] reductase (NADH) (n-C12:1) | H+ + NADH + trans-3-cis-5-dodecenoyl-[acyl-carrier protein] <-> NAD + cis-dodec-5-enoyl-[acyl-carrier protein] | cytosol | 1.3.1.9 | NZ_CP035385_1_2596320_2597096 | -
enoyl-[acyl-carrier-protein] reductase (NADPH) (n-C12:1) | H+ + NADPH + trans-3-cis-5-dodecenoyl-[acyl-carrier protein] <-> NADP + cis-dodec-5-enoyl-[acyl-carrier protein] | cytosol | 1.3.1.39, 1.3.1.10 | NZ_CP035385_1_2596320_2597096 | -
3-oxoacyl-[acyl-carrier-protein] reductase (n-C14:1) | H+ + NADPH + 3-oxo-cis-myristol-7-eoyl-[acyl-carrier protein] <-> NADP + (R)-3-hydroxy-cis-myristol-7-eoyl-[acyl-carrier protein] | cytosol | 1.1.1.100 | NZ_CP035385_1_1711628_1712359 | -
3-hydroxyacyl-[acyl-carrier-protein] dehydratase (n-C14:1) | (R)-3-hydroxy-cis-myristol-7-eoyl-[acyl-carrier protein] -> H2O + trans-3-cis-7-myristoleoyl-[acyl-carrier protein] | cytosol | 4.2.1.59, 4.2.1.58, 4.2.1.60, 4.2.1.61 | NZ_CP035385_1_1605070_1604555 or NZ_CP035385_1_828106_828558 | -
enoyl-[acyl-carrier-protein] reductase (NADH) (n-C14:1) | H+ + NADH + trans-3-cis-7-myristoleoyl-[acyl-carrier protein] <-> NAD + Tetradecenoyl-ACP | cytosol | 1.3.1.9 | NZ_CP035385_1_2596320_2597096 | -
enoyl-[acyl-carrier-protein] reductase (NADPH) (n-C14:1) | H+ + NADPH + trans-3-cis-7-myristoleoyl-[acyl-carrier protein] <-> NADP + Tetradecenoyl-ACP | cytosol | 1.3.1.39, 1.3.1.10 | NZ_CP035385_1_2596320_2597096 | -
3-oxoacyl-[acyl-carrier-protein] reductase (n-C16:1) | H+ + NADPH + 3-oxo-cis-palm-9-eoyl-[acyl-carrier protein] <-> NADP + (R)-3-hydroxy-cis-palm-9-eoyl-[acyl-carrier protein] | cytosol | 1.1.1.100 | NZ_CP035385_1_1711628_1712359 | -
3-hydroxyacyl-[acyl-carrier-protein] dehydratase (n-C16:1) | (R)-3-hydroxy-cis-palm-9-eoyl-[acyl-carrier protein] -> H2O + trans-3-cis-9-palmitoleoyl-[acyl-carrier protein] | cytosol | 4.2.1.59, 4.2.1.58, 4.2.1.60, 4.2.1.61 | NZ_CP035385_1_1605070_1604555 or NZ_CP035385_1_828106_828558 | -
enoyl-[acyl-carrier-protein] reductase (NADH) (n-C16:1) | H+ + NADH + trans-3-cis-9-palmitoleoyl-[acyl-carrier protein] <-> NAD + Hexadecenoyl-ACP | cytosol | 1.3.1.9 | NZ_CP035385_1_2596320_2597096 | -
enoyl-[acyl-carrier-protein] reductase (NADPH) (n-C16:1) | H+ + NADPH + trans-3-cis-9-palmitoleoyl-[acyl-carrier protein] <-> NADP + Hexadecenoyl-ACP | cytosol | 1.3.1.39, 1.3.1.10 | NZ_CP035385_1_2596320_2597096 | -
3-oxoacyl-[acyl-carrier-protein] reductase (n-C18:0) | H+ + NADPH + 3-Oxooctadecanoyl-[acyl-carrier protein] <-> NADP + R-3-Hydroxyoctadecanoyl-acyl-carrierprotein- | cytosol | 1.1.1.100 | NZ_CP035385_1_1711628_1712359 | -
3-hydroxyacyl-[acyl-carrier-protein] dehydratase (n-C18:0) | R-3-Hydroxyoctadecanoyl-acyl-carrierprotein- -> H2O + trans-octadec-2-enoyl-[acyl-carrier protein] | cytosol | 4.2.1.59, 4.2.1.58, 4.2.1.60, 4.2.1.61 | NZ_CP035385_1_1605070_1604555 or NZ_CP035385_1_828106_828558 | -
3-oxoacyl-[acyl-carrier-protein] reductase (n-C18:1) | H+ + NADPH + 3-oxo-cis-vacc-11-enoyl-[acyl-carrier protein] <-> NADP + (R)-3-hydroxy-cis-vacc-11-enoyl-[acyl-carrier protein] | cytosol | 1.1.1.100 | NZ_CP035385_1_1711628_1712359 | -
3-hydroxyacyl-[acyl-carrier-protein] dehydratase (n-C18:1) | (R)-3-hydroxy-cis-vacc-11-enoyl-[acyl-carrier protein] -> H2O + trans-3-cis-11-vacceoyl-[acyl-carrier protein] | cytosol | 4.2.1.59, 4.2.1.58, 4.2.1.60, 4.2.1.61 | NZ_CP035385_1_1605070_1604555 or NZ_CP035385_1_828106_828558 | -
enoyl-[acyl-carrier-protein] reductase (NADH) (n-C18:1) | H+ + NADH + trans-3-cis-11-vacceoyl-[acyl-carrier protein] <-> NAD + Octadecenoyl-ACP | cytosol | 1.3.1.9 | NZ_CP035385_1_2596320_2597096 | -
enoyl-[acyl-carrier-protein] reductase (NADPH) (n-C18:1) | H+ + NADPH + trans-3-cis-11-vacceoyl-[acyl-carrier protein] <-> NADP + Octadecenoyl-ACP | cytosol | 1.3.1.39, 1.3.1.10 | NZ_CP035385_1_2596320_2597096 | -
fatty-acyl-ACP hydrolase | H2O + Octadecanoyl-ACP -> H+ + ACP + ocdca | cytosol | 3.1.2.14 | NZ_CP035385_1_1106797_1106177 | -

Genes: NZ_CP035385_1_1326557_1327753, NZ_CP035385_1_2596320_2597096, NZ_CP035385_1_2785004_2783322, NZ_CP035385_1_1605070_1604555, NZ_CP035385_1_828106_828558, NZ_CP035385_1_1711628_1712359, NZ_CP035385_1_1709717_1710667, NZ_CP035385_1_1712845_1714083, NZ_CP035385_1_3328157_3326952, NZ_CP035385_1_4512008_4513222, NZ_CP035385_1_1099935_1097443, NZ_CP035385_1_1106797_1106177

Subsystem: anteiso-branched-chain fatty acid biosynthesis